Thiamine metabolism in Streptococcus suis S735
Subsystem of Path2Models BMID000000142805, a genome-scale metabolic model of Streptococcus suis S735. It holds 9 reactions and 8 genes.
The model assigns no subsystems; reactions are grouped by the KEGG pathway of their KEGG reaction, so a group may be only a fragment of its pathway. Arrows are two-way because the pipeline did not curate directions.

1. ATP:thiamine-diphosphate phosphotransferase, EC 2.7.4.15, 2.7.6.2
   Thiamin triphosphate + ADP <-> ATP + Thiamine diphosphate  (intracellular)
   Genes: YYK_08595

2. ATP:thiamine diphosphotransferase, EC 2.7.6.2
   H(+) + AMP + Thiamine diphosphate <-> ATP + Thiamine  (intracellular)
   Genes: YYK_08595

3. Thiamin-triphosphate phosphohydrolase, EC 3.6.1.28
   Thiamin triphosphate + H2O <-> H(+) + Thiamine diphosphate + phosphate  (intracellular)
   Genes: YYK_08595

4. L-cysteine:[ThiI] sulfurtransferase, EC 2.8.1.7
   L-cysteine zwitterion + [Enzyme]-cysteine <-> L-alanine zwitterion + [Enzyme]-S-sulfanylcysteine  (intracellular)
   Genes: YYK_03460 or YYK_04360 or YYK_08010

5. R07461
   [Enzyme]-S-sulfanylcysteine + C15813 <-> C15814  (intracellular)
   Genes: YYK_03465

6. ATP:4-methyl-5-(2-hydroxyethyl)-thiazole 2-phosphotransferase, EC 2.7.1.50
   H(+) + ADP + 4-methyl-5-(2-phosphonatooxyethyl)thiazole(2-) <-> ATP + 5-(2-hydroxyethyl)-4-methylthiazole  (intracellular)
   Genes: YYK_03275

7. ATP:4-amino-2-methyl-5-phosphomethylpyrimidine phosphotransferase, EC 2.7.4.7
   2-Methyl-4-amino-5-hydroxymethylpyrimidine diphosphate + ADP <-> ATP + 4-amino-2-methyl-5-phosphonatomethylpyrimidine(2-)  (intracellular)
   Genes: YYK_03270

8. ATP:4-amino-5-hydroxymethyl-2-methylpyrimidine 5-phosphotransferase, EC 2.7.1.49
   H(+) + ADP + 4-amino-2-methyl-5-phosphonatomethylpyrimidine(2-) <-> ATP + 4-amino-5-hydroxymethyl-2-methylpyrimidine  (intracellular)
   Genes: YYK_03270

9. 2-methyl-4-amino-5-hydroxymethylpyrimidine-diphosphate:4-methyl-5-(2-phosphoethyl)-thiazole 2-methyl-4-aminopyridine-5-methenyltransferase, EC 2.5.1.3
   H(+) + 2-Methyl-4-amino-5-hydroxymethylpyrimidine diphosphate + 4-methyl-5-(2-phosphonatooxyethyl)thiazole(2-) <-> diphosphate(3-) + thiamine(1+) monophosphate(2-)  (intracellular)
   Genes: YYK_03280